UDP-glucuronosyltransferase 1-1 (gene UGT1A1, UniProt P22309, HMDBP00483, locus 2q37); also called Bilirubin-specific UDPGT isozyme 1, UDP-glucuronosyltransferase 1-A, UDP-glucuronosyltransferase 1A1, UDPGT 1-1, UGT-1A, UGT1*1, UGT1-01, UGT1.1, UGT1A, hUG-BR1 (part 6 of 26)

Organism: Homo sapiens

Reactions
6,7-dihydroxy-4-methyl-2H-chromen-2-one = 3,4,5-trihydroxy-6-[(6-hydroxy-4-methyl-2-oxo-2H-chromen-7-yl)oxy]oxane-2-carboxylic acid (predicted data)
7-hydroxy-4-(hydroxymethyl)-2H-chromen-2-one = 3,4,5-trihydroxy-6-{[4-(hydroxymethyl)-2-oxo-2H-chromen-7-yl]oxy}oxane-2-carboxylic acid (predicted data)
7,8-dihydroxy-4-methyl-2H-chromen-2-one = 3,4,5-trihydroxy-6-[(7-hydroxy-4-methyl-2-oxo-2H-chromen-8-yl)oxy]oxane-2-carboxylic acid (predicted data)
7,8-dihydroxy-4-methyl-2H-chromen-2-one = 3,4,5-trihydroxy-6-[(8-hydroxy-4-methyl-2-oxo-2H-chromen-7-yl)oxy]oxane-2-carboxylic acid (predicted data)
5,7-dihydroxy-4-methyl-2H-chromen-2-one = 3,4,5-trihydroxy-6-[(7-hydroxy-4-methyl-2-oxo-2H-chromen-5-yl)oxy]oxane-2-carboxylic acid (predicted data)
5,7-dihydroxy-4-methyl-2H-chromen-2-one = 3,4,5-trihydroxy-6-[(5-hydroxy-4-methyl-2-oxo-2H-chromen-7-yl)oxy]oxane-2-carboxylic acid (predicted data)
7-hydroxy-6-(hydroxymethyl)-2H-chromen-2-one = 3,4,5-trihydroxy-6-{[6-(hydroxymethyl)-2-oxo-2H-chromen-7-yl]oxy}oxane-2-carboxylic acid (predicted data)
7,8-dihydroxy-6-methyl-2H-chromen-2-one = 3,4,5-trihydroxy-6-[(7-hydroxy-6-methyl-2-oxo-2H-chromen-8-yl)oxy]oxane-2-carboxylic acid (predicted data)
7,8-dihydroxy-6-methyl-2H-chromen-2-one = 3,4,5-trihydroxy-6-[(8-hydroxy-6-methyl-2-oxo-2H-chromen-7-yl)oxy]oxane-2-carboxylic acid (predicted data)
5,7-dihydroxy-6-methyl-2H-chromen-2-one = 3,4,5-trihydroxy-6-[(7-hydroxy-6-methyl-2-oxo-2H-chromen-5-yl)oxy]oxane-2-carboxylic acid (predicted data)
5,7-dihydroxy-6-methyl-2H-chromen-2-one = 3,4,5-trihydroxy-6-[(5-hydroxy-6-methyl-2-oxo-2H-chromen-7-yl)oxy]oxane-2-carboxylic acid (predicted data)
6-(hydroxymethyl)-7-methoxy-2H-chromen-2-one = 3,4,5-trihydroxy-6-[(7-methoxy-2-oxo-2H-chromen-6-yl)methoxy]oxane-2-carboxylic acid (predicted data)
8-hydroxy-7-methoxy-6-methyl-2H-chromen-2-one = 3,4,5-trihydroxy-6-[(7-methoxy-6-methyl-2-oxo-2H-chromen-8-yl)oxy]oxane-2-carboxylic acid (predicted data)
5-hydroxy-7-methoxy-6-methyl-2H-chromen-2-one = 3,4,5-trihydroxy-6-[(7-methoxy-6-methyl-2-oxo-2H-chromen-5-yl)oxy]oxane-2-carboxylic acid (predicted data)
3-(2-hydroxy-4-methoxyphenyl)-3,4-dihydro-2H-1-benzopyran-7-ol = 3,4,5-trihydroxy-6-{[3-(2-hydroxy-4-methoxyphenyl)-3,4-dihydro-2H-1-benzopyran-7-yl]oxy}oxane-2-carboxylic acid (predicted data)
3-(2-hydroxy-4-methoxyphenyl)-3,4-dihydro-2H-1-benzopyran-7-ol = 3,4,5-trihydroxy-6-[2-(7-hydroxy-3,4-dihydro-2H-1-benzopyran-3-yl)-5-methoxyphenoxy]oxane-2-carboxylic acid (predicted data)
3-(2-hydroxy-4-methoxyphenyl)-3,4-dihydro-2H-1-benzopyran-6,7-diol = 3,4,5-trihydroxy-6-{[7-hydroxy-3-(2-hydroxy-4-methoxyphenyl)-3,4-dihydro-2H-1-benzopyran-6-yl]oxy}oxane-2-carboxylic acid (predicted data)
3-(2-hydroxy-4-methoxyphenyl)-3,4-dihydro-2H-1-benzopyran-6,7-diol = 3,4,5-trihydroxy-6-{[6-hydroxy-3-(2-hydroxy-4-methoxyphenyl)-3,4-dihydro-2H-1-benzopyran-7-yl]oxy}oxane-2-carboxylic acid (predicted data)
3-(2-hydroxy-4-methoxyphenyl)-3,4-dihydro-2H-1-benzopyran-6,7-diol = 6-[2-(6,7-dihydroxy-3,4-dihydro-2H-1-benzopyran-3-yl)-5-methoxyphenoxy]-3,4,5-trihydroxyoxane-2-carboxylic acid (predicted data)
Demethylvestitol = 6-{[3-(2,4-dihydroxyphenyl)-3,4-dihydro-2H-1-benzopyran-7-yl]oxy}-3,4,5-trihydroxyoxane-2-carboxylic acid (predicted data)
Demethylvestitol = 3,4,5-trihydroxy-6-[5-hydroxy-2-(7-hydroxy-3,4-dihydro-2H-1-benzopyran-3-yl)phenoxy]oxane-2-carboxylic acid (predicted data)
Demethylvestitol = 3,4,5-trihydroxy-6-[3-hydroxy-4-(7-hydroxy-3,4-dihydro-2H-1-benzopyran-3-yl)phenoxy]oxane-2-carboxylic acid (predicted data)
2-(7-hydroxy-3,4-dihydro-2H-1-benzopyran-3-yl)-5-methoxybenzene-1,4-diol = 3,4,5-trihydroxy-6-[4-hydroxy-5-(7-hydroxy-3,4-dihydro-2H-1-benzopyran-3-yl)-2-methoxyphenoxy]oxane-2-carboxylic acid (predicted data)
2-(7-hydroxy-3,4-dihydro-2H-1-benzopyran-3-yl)-5-methoxybenzene-1,4-diol = 6-{[3-(2,5-dihydroxy-4-methoxyphenyl)-3,4-dihydro-2H-1-benzopyran-7-yl]oxy}-3,4,5-trihydroxyoxane-2-carboxylic acid (predicted data)
2-(7-hydroxy-3,4-dihydro-2H-1-benzopyran-3-yl)-5-methoxybenzene-1,4-diol = 3,4,5-trihydroxy-6-[4-hydroxy-2-(7-hydroxy-3,4-dihydro-2H-1-benzopyran-3-yl)-5-methoxyphenoxy]oxane-2-carboxylic acid (predicted data)
3-(2-hydroxy-4-methoxyphenyl)-3,4-dihydro-2H-1-benzopyran-7,8-diol = 3,4,5-trihydroxy-6-{[7-hydroxy-3-(2-hydroxy-4-methoxyphenyl)-3,4-dihydro-2H-1-benzopyran-8-yl]oxy}oxane-2-carboxylic acid (predicted data)
3-(2-hydroxy-4-methoxyphenyl)-3,4-dihydro-2H-1-benzopyran-7,8-diol = 3,4,5-trihydroxy-6-{[8-hydroxy-3-(2-hydroxy-4-methoxyphenyl)-3,4-dihydro-2H-1-benzopyran-7-yl]oxy}oxane-2-carboxylic acid (predicted data)
3-(2-hydroxy-4-methoxyphenyl)-3,4-dihydro-2H-1-benzopyran-7,8-diol = 6-[2-(7,8-dihydroxy-3,4-dihydro-2H-1-benzopyran-3-yl)-5-methoxyphenoxy]-3,4,5-trihydroxyoxane-2-carboxylic acid (predicted data)
3-(2-hydroxy-4-methoxyphenyl)-3,4-dihydro-2H-1-benzopyran-5,7-diol = 3,4,5-trihydroxy-6-{[7-hydroxy-3-(2-hydroxy-4-methoxyphenyl)-3,4-dihydro-2H-1-benzopyran-5-yl]oxy}oxane-2-carboxylic acid (predicted data)
3-(2-hydroxy-4-methoxyphenyl)-3,4-dihydro-2H-1-benzopyran-5,7-diol = 3,4,5-trihydroxy-6-{[5-hydroxy-3-(2-hydroxy-4-methoxyphenyl)-3,4-dihydro-2H-1-benzopyran-7-yl]oxy}oxane-2-carboxylic acid (predicted data)
3-(2-hydroxy-4-methoxyphenyl)-3,4-dihydro-2H-1-benzopyran-5,7-diol = 6-[2-(5,7-dihydroxy-3,4-dihydro-2H-1-benzopyran-3-yl)-5-methoxyphenoxy]-3,4,5-trihydroxyoxane-2-carboxylic acid (predicted data)
3-(2-hydroxy-4-methoxyphenyl)-3,4-dihydro-2H-1-benzopyran-4,7-diol = 3,4,5-trihydroxy-6-{[4-hydroxy-3-(2-hydroxy-4-methoxyphenyl)-3,4-dihydro-2H-1-benzopyran-7-yl]oxy}oxane-2-carboxylic acid (predicted data)
3-(2-hydroxy-4-methoxyphenyl)-3,4-dihydro-2H-1-benzopyran-4,7-diol = 6-[2-(4,7-dihydroxy-3,4-dihydro-2H-1-benzopyran-3-yl)-5-methoxyphenoxy]-3,4,5-trihydroxyoxane-2-carboxylic acid (predicted data)
3-(2-hydroxy-4-methoxyphenyl)-3,4-dihydro-2H-1-benzopyran-3,7-diol = 3,4,5-trihydroxy-6-{[3-hydroxy-3-(2-hydroxy-4-methoxyphenyl)-3,4-dihydro-2H-1-benzopyran-7-yl]oxy}oxane-2-carboxylic acid (predicted data)
3-(2-hydroxy-4-methoxyphenyl)-3,4-dihydro-2H-1-benzopyran-3,7-diol = 6-[2-(3,7-dihydroxy-3,4-dihydro-2H-1-benzopyran-3-yl)-5-methoxyphenoxy]-3,4,5-trihydroxyoxane-2-carboxylic acid (predicted data)
Hovenitin I = 6-{[2-(3,4-dihydroxy-5-methoxyphenyl)-3,7-dihydroxy-4-oxo-3,4-dihydro-2H-1-benzopyran-5-yl]oxy}-3,4,5-trihydroxyoxane-2-carboxylic acid (predicted data)
Hovenitin I = 6-{[2-(3,4-dihydroxy-5-methoxyphenyl)-3,5-dihydroxy-4-oxo-3,4-dihydro-2H-1-benzopyran-7-yl]oxy}-3,4,5-trihydroxyoxane-2-carboxylic acid (predicted data)
Hovenitin I = 3,4,5-trihydroxy-6-[2-hydroxy-3-methoxy-5-(3,5,7-trihydroxy-4-oxo-3,4-dihydro-2H-1-benzopyran-2-yl)phenoxy]oxane-2-carboxylic acid (predicted data)
Hovenitin I = 3,4,5-trihydroxy-6-[2-hydroxy-6-methoxy-4-(3,5,7-trihydroxy-4-oxo-3,4-dihydro-2H-1-benzopyran-2-yl)phenoxy]oxane-2-carboxylic acid (predicted data)
3-(3,4-dihydroxy-5-methoxyphenyl)-1-(2,4,6-trihydroxyphenyl)propane-1,2-dione = 6-{2-[3-(3,4-dihydroxy-5-methoxyphenyl)-2-oxopropanoyl]-3,5-dihydroxyphenoxy}-3,4,5-trihydroxyoxane-2-carboxylic acid (predicted data)
3-(3,4-dihydroxy-5-methoxyphenyl)-1-(2,4,6-trihydroxyphenyl)propane-1,2-dione = 6-{4-[3-(3,4-dihydroxy-5-methoxyphenyl)-2-oxopropanoyl]-3,5-dihydroxyphenoxy}-3,4,5-trihydroxyoxane-2-carboxylic acid (predicted data)
3-(3,4-dihydroxy-5-methoxyphenyl)-1-(2,4,6-trihydroxyphenyl)propane-1,2-dione = 6-{5-[2,3-dioxo-3-(2,4,6-trihydroxyphenyl)propyl]-2-hydroxy-3-methoxyphenoxy}-3,4,5-trihydroxyoxane-2-carboxylic acid (predicted data)
3-(3,4-dihydroxy-5-methoxyphenyl)-1-(2,4,6-trihydroxyphenyl)propane-1,2-dione = 6-{4-[2,3-dioxo-3-(2,4,6-trihydroxyphenyl)propyl]-2-hydroxy-6-methoxyphenoxy}-3,4,5-trihydroxyoxane-2-carboxylic acid (predicted data)
3,5,7-trihydroxy-2-(3-hydroxy-5-methoxyphenyl)-3,4-dihydro-2H-1-benzopyran-4-one = 6-{[3,7-dihydroxy-2-(3-hydroxy-5-methoxyphenyl)-4-oxo-3,4-dihydro-2H-1-benzopyran-5-yl]oxy}-3,4,5-trihydroxyoxane-2-carboxylic acid (predicted data)
3,5,7-trihydroxy-2-(3-hydroxy-5-methoxyphenyl)-3,4-dihydro-2H-1-benzopyran-4-one = 6-{[3,5-dihydroxy-2-(3-hydroxy-5-methoxyphenyl)-4-oxo-3,4-dihydro-2H-1-benzopyran-7-yl]oxy}-3,4,5-trihydroxyoxane-2-carboxylic acid (predicted data)
3,5,7-trihydroxy-2-(3-hydroxy-5-methoxyphenyl)-3,4-dihydro-2H-1-benzopyran-4-one = 3,4,5-trihydroxy-6-[3-methoxy-5-(3,5,7-trihydroxy-4-oxo-3,4-dihydro-2H-1-benzopyran-2-yl)phenoxy]oxane-2-carboxylic acid (predicted data)
3-(3-hydroxy-5-methoxyphenyl)-1-(2,4,6-trihydroxyphenyl)propane-1,2-dione = 6-{3,5-dihydroxy-2-[3-(3-hydroxy-5-methoxyphenyl)-2-oxopropanoyl]phenoxy}-3,4,5-trihydroxyoxane-2-carboxylic acid (predicted data)
3-(3-hydroxy-5-methoxyphenyl)-1-(2,4,6-trihydroxyphenyl)propane-1,2-dione = 6-{3,5-dihydroxy-4-[3-(3-hydroxy-5-methoxyphenyl)-2-oxopropanoyl]phenoxy}-3,4,5-trihydroxyoxane-2-carboxylic acid (predicted data)
3-(3-hydroxy-5-methoxyphenyl)-1-(2,4,6-trihydroxyphenyl)propane-1,2-dione = 6-{3-[2,3-dioxo-3-(2,4,6-trihydroxyphenyl)propyl]-5-methoxyphenoxy}-3,4,5-trihydroxyoxane-2-carboxylic acid (predicted data)
6-[(E)-2-(4-hydroxyphenyl)ethenyl]-4-methoxy-5,6-dihydro-2H-pyran-2-one = 3,4,5-trihydroxy-6-{4-[(E)-2-(4-methoxy-6-oxo-3,6-dihydro-2H-pyran-2-yl)ethenyl]phenoxy}oxane-2-carboxylic acid (predicted data)
6-[(E)-2-(2-hydroxy-4-methoxyphenyl)ethenyl]-4-methoxy-5,6-dihydro-2H-pyran-2-one = 3,4,5-trihydroxy-6-{5-methoxy-2-[(E)-2-(4-methoxy-6-oxo-3,6-dihydro-2H-pyran-2-yl)ethenyl]phenoxy}oxane-2-carboxylic acid (predicted data)
6-[(E)-2-(4-hydroxyphenyl)ethenyl]-4-methoxyoxan-2-one = 3,4,5-trihydroxy-6-{4-[(E)-2-(4-methoxy-6-oxooxan-2-yl)ethenyl]phenoxy}oxane-2-carboxylic acid (predicted data)
3-hydroxy-4-methoxy-6-[(E)-2-(4-methoxyphenyl)ethenyl]oxan-2-one = 3,4,5-trihydroxy-6-({4-methoxy-6-[(E)-2-(4-methoxyphenyl)ethenyl]-2-oxooxan-3-yl}oxy)oxane-2-carboxylic acid (predicted data)
6-[(E)-2-(2-hydroxy-4-methoxyphenyl)ethenyl]-4-methoxyoxan-2-one = 3,4,5-trihydroxy-6-{5-methoxy-2-[(E)-2-(4-methoxy-6-oxooxan-2-yl)ethenyl]phenoxy}oxane-2-carboxylic acid (predicted data)
4-hydroxy-6-[(E)-2-(4-methoxyphenyl)ethenyl]oxan-2-one = 3,4,5-trihydroxy-6-({2-[(E)-2-(4-methoxyphenyl)ethenyl]-6-oxooxan-4-yl}oxy)oxane-2-carboxylic acid (predicted data)
6-[1-hydroxy-2-(4-methoxyphenyl)ethyl]-4-methoxy-2H-pyran-2-one = 3,4,5-trihydroxy-6-[1-(4-methoxy-2-oxo-2H-pyran-6-yl)-2-(4-methoxyphenyl)ethoxy]oxane-2-carboxylic acid (predicted data)
6-[2-hydroxy-2-(4-methoxyphenyl)ethyl]-4-methoxy-2H-pyran-2-one = 3,4,5-trihydroxy-6-[2-(4-methoxy-2-oxo-2H-pyran-6-yl)-1-(4-methoxyphenyl)ethoxy]oxane-2-carboxylic acid (predicted data)
4-hydroxy-6-[2-(4-methoxyphenyl)ethyl]-2H-pyran-2-one = 3,4,5-trihydroxy-6-({6-[2-(4-methoxyphenyl)ethyl]-2-oxo-2H-pyran-4-yl}oxy)oxane-2-carboxylic acid (predicted data)
6-[2-(4-hydroxyphenyl)ethyl]-4-methoxy-2H-pyran-2-one = 3,4,5-trihydroxy-6-{4-[2-(4-methoxy-2-oxo-2H-pyran-6-yl)ethyl]phenoxy}oxane-2-carboxylic acid (predicted data)
4-hydroxy-6-[(E)-2-(3-hydroxy-4-methoxyphenyl)ethenyl]-2H-pyran-2-one = 3,4,5-trihydroxy-6-{5-[(E)-2-(4-hydroxy-2-oxo-2H-pyran-6-yl)ethenyl]-2-methoxyphenoxy}oxane-2-carboxylic acid (predicted data)
4-hydroxy-6-[(E)-2-(3-hydroxy-4-methoxyphenyl)ethenyl]-2H-pyran-2-one = 3,4,5-trihydroxy-6-({6-[(E)-2-(3-hydroxy-4-methoxyphenyl)ethenyl]-2-oxo-2H-pyran-4-yl}oxy)oxane-2-carboxylic acid (predicted data)
6-[(E)-2-(2,5-dihydroxy-4-methoxyphenyl)ethenyl]-4-methoxy-2H-pyran-2-one = 3,4,5-trihydroxy-6-{4-hydroxy-5-methoxy-2-[(E)-2-(4-methoxy-2-oxo-2H-pyran-6-yl)ethenyl]phenoxy}oxane-2-carboxylic acid (predicted data)
6-[(E)-2-(2,5-dihydroxy-4-methoxyphenyl)ethenyl]-4-methoxy-2H-pyran-2-one = 3,4,5-trihydroxy-6-{4-hydroxy-2-methoxy-5-[(E)-2-(4-methoxy-2-oxo-2H-pyran-6-yl)ethenyl]phenoxy}oxane-2-carboxylic acid (predicted data)
6-[(E)-2-(2,3-dihydroxy-4-methoxyphenyl)ethenyl]-4-methoxy-2H-pyran-2-one = 3,4,5-trihydroxy-6-{2-hydroxy-3-methoxy-6-[(E)-2-(4-methoxy-2-oxo-2H-pyran-6-yl)ethenyl]phenoxy}oxane-2-carboxylic acid (predicted data)
6-[(E)-2-(2,3-dihydroxy-4-methoxyphenyl)ethenyl]-4-methoxy-2H-pyran-2-one = 3,4,5-trihydroxy-6-{2-hydroxy-6-methoxy-3-[(E)-2-(4-methoxy-2-oxo-2H-pyran-6-yl)ethenyl]phenoxy}oxane-2-carboxylic acid (predicted data)
6-[3-(3-hydroxy-4-methoxyphenyl)oxiran-2-yl]-4-methoxy-2H-pyran-2-one = 3,4,5-trihydroxy-6-{2-methoxy-5-[3-(4-methoxy-2-oxo-2H-pyran-6-yl)oxiran-2-yl]phenoxy}oxane-2-carboxylic acid (predicted data)
6-[2-(2,4-dimethoxyphenyl)ethenyl]-4-hydroxy-2H-pyran-2-one = 6-({6-[(E)-2-(2,4-dimethoxyphenyl)ethenyl]-2-oxo-2H-pyran-4-yl}oxy)-3,4,5-trihydroxyoxane-2-carboxylic acid (predicted data)
6-[(E)-2-(2-hydroxy-4-methoxyphenyl)ethenyl]-4-methoxy-2H-pyran-2-one = 3,4,5-trihydroxy-6-{5-methoxy-2-[(E)-2-(4-methoxy-2-oxo-2H-pyran-6-yl)ethenyl]phenoxy}oxane-2-carboxylic acid (predicted data)
6-[(E)-2-(4-hydroxy-2-methoxyphenyl)ethenyl]-4-methoxy-2H-pyran-2-one = 3,4,5-trihydroxy-6-{3-methoxy-4-[(E)-2-(4-methoxy-2-oxo-2H-pyran-6-yl)ethenyl]phenoxy}oxane-2-carboxylic acid (predicted data)
6-[2-(2-hydroxy-4,6-dimethoxyphenyl)ethenyl]-4-methoxy-2H-pyran-2-one = 6-{3,5-dimethoxy-2-[(E)-2-(4-methoxy-2-oxo-2H-pyran-6-yl)ethenyl]phenoxy}-3,4,5-trihydroxyoxane-2-carboxylic acid (predicted data)
3-(3,4-dihydroxyphenyl)-N-[2-(4-hydroxyphenyl)ethyl]propanimidic acid = 3,4,5-trihydroxy-6-[2-hydroxy-5-(2-{[2-(4-hydroxyphenyl)ethyl]-C-hydroxycarbonimidoyl}ethyl)phenoxy]oxane-2-carboxylic acid (predicted data)
3-(3,4-dihydroxyphenyl)-N-[2-(4-hydroxyphenyl)ethyl]propanimidic acid = 3,4,5-trihydroxy-6-[2-hydroxy-4-(2-{[2-(4-hydroxyphenyl)ethyl]-C-hydroxycarbonimidoyl}ethyl)phenoxy]oxane-2-carboxylic acid (predicted data)
3-(3,4-dihydroxyphenyl)-N-[2-(4-hydroxyphenyl)ethyl]propanimidic acid = 6-[4-(2-{[3-(3,4-dihydroxyphenyl)-1-hydroxypropylidene]amino}ethyl)phenoxy]-3,4,5-trihydroxyoxane-2-carboxylic acid (predicted data)
3-(3,4-dihydroxyphenyl)-N-[2-(4-hydroxyphenyl)ethyl]oxirane-2-carboximidic acid = 3,4,5-trihydroxy-6-[2-hydroxy-5-(3-{[2-(4-hydroxyphenyl)ethyl]-C-hydroxycarbonimidoyl}oxiran-2-yl)phenoxy]oxane-2-carboxylic acid (predicted data)
3-(3,4-dihydroxyphenyl)-N-[2-(4-hydroxyphenyl)ethyl]oxirane-2-carboximidic acid = 3,4,5-trihydroxy-6-[2-hydroxy-4-(3-{[2-(4-hydroxyphenyl)ethyl]-C-hydroxycarbonimidoyl}oxiran-2-yl)phenoxy]oxane-2-carboxylic acid (predicted data)
3-(3,4-dihydroxyphenyl)-N-[2-(4-hydroxyphenyl)ethyl]oxirane-2-carboximidic acid = 6-{4-[2-({[3-(3,4-dihydroxyphenyl)oxiran-2-yl](hydroxy)methylidene}amino)ethyl]phenoxy}-3,4,5-trihydroxyoxane-2-carboxylic acid (predicted data)
(2E)-N-[2-(4-hydroxyphenyl)ethyl]-3-(2,4,5-trihydroxyphenyl)prop-2-enimidic acid = 6-{4,5-dihydroxy-2-[(1E)-2-{[2-(4-hydroxyphenyl)ethyl]-C-hydroxycarbonimidoyl}eth-1-en-1-yl]phenoxy}-3,4,5-trihydroxyoxane-2-carboxylic acid (predicted data)
(2E)-N-[2-(4-hydroxyphenyl)ethyl]-3-(2,4,5-trihydroxyphenyl)prop-2-enimidic acid = 6-{2,4-dihydroxy-5-[(1E)-2-{[2-(4-hydroxyphenyl)ethyl]-C-hydroxycarbonimidoyl}eth-1-en-1-yl]phenoxy}-3,4,5-trihydroxyoxane-2-carboxylic acid (predicted data)
(2E)-N-[2-(4-hydroxyphenyl)ethyl]-3-(2,4,5-trihydroxyphenyl)prop-2-enimidic acid = 6-{2,5-dihydroxy-4-[(1E)-2-{[2-(4-hydroxyphenyl)ethyl]-C-hydroxycarbonimidoyl}eth-1-en-1-yl]phenoxy}-3,4,5-trihydroxyoxane-2-carboxylic acid (predicted data)
(2E)-N-[2-(4-hydroxyphenyl)ethyl]-3-(2,4,5-trihydroxyphenyl)prop-2-enimidic acid = 3,4,5-trihydroxy-6-[4-(2-{[(2E)-1-hydroxy-3-(2,4,5-trihydroxyphenyl)prop-2-en-1-ylidene]amino}ethyl)phenoxy]oxane-2-carboxylic acid (predicted data)
(2E)-3-(3,4-dihydroxyphenyl)-N-[2-(3,4-dihydroxyphenyl)ethyl]prop-2-enimidic acid = 6-[5-(2-{[(2E)-3-(3,4-dihydroxyphenyl)-1-hydroxyprop-2-en-1-ylidene]amino}ethyl)-2-hydroxyphenoxy]-3,4,5-trihydroxyoxane-2-carboxylic acid (predicted data)
(2E)-3-(3,4-dihydroxyphenyl)-N-[2-(3,4-dihydroxyphenyl)ethyl]prop-2-enimidic acid = 6-{5-[(1E)-2-{[2-(3,4-dihydroxyphenyl)ethyl]-C-hydroxycarbonimidoyl}eth-1-en-1-yl]-2-hydroxyphenoxy}-3,4,5-trihydroxyoxane-2-carboxylic acid (predicted data)
(2E)-3-(3,4-dihydroxyphenyl)-N-[2-(3,4-dihydroxyphenyl)ethyl]prop-2-enimidic acid = 6-{4-[(1E)-2-{[2-(3,4-dihydroxyphenyl)ethyl]-C-hydroxycarbonimidoyl}eth-1-en-1-yl]-2-hydroxyphenoxy}-3,4,5-trihydroxyoxane-2-carboxylic acid (predicted data)
(2E)-3-(3,4-dihydroxyphenyl)-N-[2-(3,4-dihydroxyphenyl)ethyl]prop-2-enimidic acid = 6-[4-(2-{[(2E)-3-(3,4-dihydroxyphenyl)-1-hydroxyprop-2-en-1-ylidene]amino}ethyl)-2-hydroxyphenoxy]-3,4,5-trihydroxyoxane-2-carboxylic acid (predicted data)
(2E)-N-[2-(4-hydroxyphenyl)ethyl]-3-(2,3,4-trihydroxyphenyl)prop-2-enimidic acid = 6-{2,3-dihydroxy-6-[(1E)-2-{[2-(4-hydroxyphenyl)ethyl]-C-hydroxycarbonimidoyl}eth-1-en-1-yl]phenoxy}-3,4,5-trihydroxyoxane-2-carboxylic acid (predicted data)
(2E)-N-[2-(4-hydroxyphenyl)ethyl]-3-(2,3,4-trihydroxyphenyl)prop-2-enimidic acid = 6-{2,6-dihydroxy-3-[(1E)-2-{[2-(4-hydroxyphenyl)ethyl]-C-hydroxycarbonimidoyl}eth-1-en-1-yl]phenoxy}-3,4,5-trihydroxyoxane-2-carboxylic acid (predicted data)
(2E)-N-[2-(4-hydroxyphenyl)ethyl]-3-(2,3,4-trihydroxyphenyl)prop-2-enimidic acid = 6-{2,3-dihydroxy-4-[(1E)-2-{[2-(4-hydroxyphenyl)ethyl]-C-hydroxycarbonimidoyl}eth-1-en-1-yl]phenoxy}-3,4,5-trihydroxyoxane-2-carboxylic acid (predicted data)
(2E)-N-[2-(4-hydroxyphenyl)ethyl]-3-(2,3,4-trihydroxyphenyl)prop-2-enimidic acid = 3,4,5-trihydroxy-6-[4-(2-{[(2E)-1-hydroxy-3-(2,3,4-trihydroxyphenyl)prop-2-en-1-ylidene]amino}ethyl)phenoxy]oxane-2-carboxylic acid (predicted data)
(2E)-N-[2-(4-hydroxyphenyl)ethyl]-3-(3,4,5-trihydroxyphenyl)prop-2-enimidic acid = 6-{2,3-dihydroxy-5-[(1E)-2-{[2-(4-hydroxyphenyl)ethyl]-C-hydroxycarbonimidoyl}eth-1-en-1-yl]phenoxy}-3,4,5-trihydroxyoxane-2-carboxylic acid (predicted data)
(2E)-N-[2-(4-hydroxyphenyl)ethyl]-3-(3,4,5-trihydroxyphenyl)prop-2-enimidic acid = 6-{2,6-dihydroxy-4-[(1E)-2-{[2-(4-hydroxyphenyl)ethyl]-C-hydroxycarbonimidoyl}eth-1-en-1-yl]phenoxy}-3,4,5-trihydroxyoxane-2-carboxylic acid (predicted data)
(2E)-N-[2-(4-hydroxyphenyl)ethyl]-3-(3,4,5-trihydroxyphenyl)prop-2-enimidic acid = 3,4,5-trihydroxy-6-[4-(2-{[(2E)-1-hydroxy-3-(3,4,5-trihydroxyphenyl)prop-2-en-1-ylidene]amino}ethyl)phenoxy]oxane-2-carboxylic acid (predicted data)
(2Z)-3-(3,4-dihydroxyphenyl)-2-hydroxy-N-[2-(4-hydroxyphenyl)ethyl]prop-2-enimidic acid = 6-[4-(2-{[(2Z)-3-(3,4-dihydroxyphenyl)-1,2-dihydroxyprop-2-en-1-ylidene]amino}ethyl)phenoxy]-3,4,5-trihydroxyoxane-2-carboxylic acid (predicted data)
3-(3,4-dihydroxyphenyl)-3-hydroxy-N-[2-(4-hydroxyphenyl)ethyl]propanimidic acid = 3,4,5-trihydroxy-6-[2-hydroxy-5-(1-hydroxy-2-{[2-(4-hydroxyphenyl)ethyl]-C-hydroxycarbonimidoyl}ethyl)phenoxy]oxane-2-carboxylic acid (predicted data)
3-(3,4-dihydroxyphenyl)-3-hydroxy-N-[2-(4-hydroxyphenyl)ethyl]propanimidic acid = 3,4,5-trihydroxy-6-[2-hydroxy-4-(1-hydroxy-2-{[2-(4-hydroxyphenyl)ethyl]-C-hydroxycarbonimidoyl}ethyl)phenoxy]oxane-2-carboxylic acid (predicted data)
3-(3,4-dihydroxyphenyl)-3-hydroxy-N-[2-(4-hydroxyphenyl)ethyl]propanimidic acid = 6-[4-(2-{[3-(3,4-dihydroxyphenyl)-1,3-dihydroxypropylidene]amino}ethyl)phenoxy]-3,4,5-trihydroxyoxane-2-carboxylic acid (predicted data)
N-[2-(4-hydroxyphenyl)ethyl]-3-(2,4,5-trihydroxyphenyl)propanimidic acid = 6-[4,5-dihydroxy-2-(2-{[2-(4-hydroxyphenyl)ethyl]-C-hydroxycarbonimidoyl}ethyl)phenoxy]-3,4,5-trihydroxyoxane-2-carboxylic acid (predicted data)
N-[2-(4-hydroxyphenyl)ethyl]-3-(2,4,5-trihydroxyphenyl)propanimidic acid = 6-[2,4-dihydroxy-5-(2-{[2-(4-hydroxyphenyl)ethyl]-C-hydroxycarbonimidoyl}ethyl)phenoxy]-3,4,5-trihydroxyoxane-2-carboxylic acid (predicted data)
N-[2-(4-hydroxyphenyl)ethyl]-3-(2,4,5-trihydroxyphenyl)propanimidic acid = 6-[2,5-dihydroxy-4-(2-{[2-(4-hydroxyphenyl)ethyl]-C-hydroxycarbonimidoyl}ethyl)phenoxy]-3,4,5-trihydroxyoxane-2-carboxylic acid (predicted data)
N-[2-(4-hydroxyphenyl)ethyl]-3-(2,4,5-trihydroxyphenyl)propanimidic acid = 3,4,5-trihydroxy-6-[4-(2-{[1-hydroxy-3-(2,4,5-trihydroxyphenyl)propylidene]amino}ethyl)phenoxy]oxane-2-carboxylic acid (predicted data)
3-(3,4-dihydroxyphenyl)-N-[2-(3,4-dihydroxyphenyl)ethyl]propanimidic acid = 6-[5-(2-{[3-(3,4-dihydroxyphenyl)-1-hydroxypropylidene]amino}ethyl)-2-hydroxyphenoxy]-3,4,5-trihydroxyoxane-2-carboxylic acid (predicted data)
3-(3,4-dihydroxyphenyl)-N-[2-(3,4-dihydroxyphenyl)ethyl]propanimidic acid = 6-[5-(2-{[2-(3,4-dihydroxyphenyl)ethyl]-C-hydroxycarbonimidoyl}ethyl)-2-hydroxyphenoxy]-3,4,5-trihydroxyoxane-2-carboxylic acid (predicted data)
3-(3,4-dihydroxyphenyl)-N-[2-(3,4-dihydroxyphenyl)ethyl]propanimidic acid = 6-[4-(2-{[2-(3,4-dihydroxyphenyl)ethyl]-C-hydroxycarbonimidoyl}ethyl)-2-hydroxyphenoxy]-3,4,5-trihydroxyoxane-2-carboxylic acid (predicted data)
3-(3,4-dihydroxyphenyl)-N-[2-(3,4-dihydroxyphenyl)ethyl]propanimidic acid = 6-[4-(2-{[3-(3,4-dihydroxyphenyl)-1-hydroxypropylidene]amino}ethyl)-2-hydroxyphenoxy]-3,4,5-trihydroxyoxane-2-carboxylic acid (predicted data)
3-(3,4-dihydroxyphenyl)-2-hydroxy-N-[2-(4-hydroxyphenyl)ethyl]propanimidic acid = 3,4,5-trihydroxy-6-[2-hydroxy-5-(2-hydroxy-2-{[2-(4-hydroxyphenyl)ethyl]-C-hydroxycarbonimidoyl}ethyl)phenoxy]oxane-2-carboxylic acid (predicted data)
3-(3,4-dihydroxyphenyl)-2-hydroxy-N-[2-(4-hydroxyphenyl)ethyl]propanimidic acid = 3,4,5-trihydroxy-6-[2-hydroxy-4-(2-hydroxy-2-{[2-(4-hydroxyphenyl)ethyl]-C-hydroxycarbonimidoyl}ethyl)phenoxy]oxane-2-carboxylic acid (predicted data)
3-(3,4-dihydroxyphenyl)-2-hydroxy-N-[2-(4-hydroxyphenyl)ethyl]propanimidic acid = 6-[4-(2-{[3-(3,4-dihydroxyphenyl)-1,2-dihydroxypropylidene]amino}ethyl)phenoxy]-3,4,5-trihydroxyoxane-2-carboxylic acid (predicted data)
N-[2-(4-hydroxyphenyl)ethyl]-3-(2,3,4-trihydroxyphenyl)propanimidic acid = 6-[2,3-dihydroxy-6-(2-{[2-(4-hydroxyphenyl)ethyl]-C-hydroxycarbonimidoyl}ethyl)phenoxy]-3,4,5-trihydroxyoxane-2-carboxylic acid (predicted data)
N-[2-(4-hydroxyphenyl)ethyl]-3-(2,3,4-trihydroxyphenyl)propanimidic acid = 6-[2,6-dihydroxy-3-(2-{[2-(4-hydroxyphenyl)ethyl]-C-hydroxycarbonimidoyl}ethyl)phenoxy]-3,4,5-trihydroxyoxane-2-carboxylic acid (predicted data)
N-[2-(4-hydroxyphenyl)ethyl]-3-(2,3,4-trihydroxyphenyl)propanimidic acid = 6-[2,3-dihydroxy-4-(2-{[2-(4-hydroxyphenyl)ethyl]-C-hydroxycarbonimidoyl}ethyl)phenoxy]-3,4,5-trihydroxyoxane-2-carboxylic acid (predicted data)
N-[2-(4-hydroxyphenyl)ethyl]-3-(2,3,4-trihydroxyphenyl)propanimidic acid = 3,4,5-trihydroxy-6-[4-(2-{[1-hydroxy-3-(2,3,4-trihydroxyphenyl)propylidene]amino}ethyl)phenoxy]oxane-2-carboxylic acid (predicted data)
N-[2-(4-hydroxyphenyl)ethyl]-3-(3,4,5-trihydroxyphenyl)propanimidic acid = 6-[2,3-dihydroxy-5-(2-{[2-(4-hydroxyphenyl)ethyl]-C-hydroxycarbonimidoyl}ethyl)phenoxy]-3,4,5-trihydroxyoxane-2-carboxylic acid (predicted data)
N-[2-(4-hydroxyphenyl)ethyl]-3-(3,4,5-trihydroxyphenyl)propanimidic acid = 6-[2,6-dihydroxy-4-(2-{[2-(4-hydroxyphenyl)ethyl]-C-hydroxycarbonimidoyl}ethyl)phenoxy]-3,4,5-trihydroxyoxane-2-carboxylic acid (predicted data)
N-[2-(4-hydroxyphenyl)ethyl]-3-(3,4,5-trihydroxyphenyl)propanimidic acid = 3,4,5-trihydroxy-6-[4-(2-{[1-hydroxy-3-(3,4,5-trihydroxyphenyl)propylidene]amino}ethyl)phenoxy]oxane-2-carboxylic acid (predicted data)
Theaflavic acid = 6-{[8-carboxy-3,4-dihydroxy-5-oxo-1-(3,5,7-trihydroxy-3,4-dihydro-2H-1-benzopyran-2-yl)-5H-benzo[7]annulen-6-yl]oxy}-3,4,5-trihydroxyoxane-2-carboxylic acid (predicted data)
Theaflavic acid = 6-{[8-carboxy-3,6-dihydroxy-5-oxo-1-(3,5,7-trihydroxy-3,4-dihydro-2H-1-benzopyran-2-yl)-5H-benzo[7]annulen-4-yl]oxy}-3,4,5-trihydroxyoxane-2-carboxylic acid (predicted data)
Theaflavic acid = 6-{[8-carboxy-4,6-dihydroxy-5-oxo-1-(3,5,7-trihydroxy-3,4-dihydro-2H-1-benzopyran-2-yl)-5H-benzo[7]annulen-3-yl]oxy}-3,4,5-trihydroxyoxane-2-carboxylic acid (predicted data)
Theaflavic acid = 6-[(2-{8-carboxy-3,4,6-trihydroxy-5-oxo-5H-benzo[7]annulen-1-yl}-3,5-dihydroxy-3,4-dihydro-2H-1-benzopyran-7-yl)oxy]-3,4,5-trihydroxyoxane-2-carboxylic acid (predicted data)
Theaflavic acid = 6-[(2-{8-carboxy-3,4,6-trihydroxy-5-oxo-5H-benzo[7]annulen-1-yl}-3,7-dihydroxy-3,4-dihydro-2H-1-benzopyran-5-yl)oxy]-3,4,5-trihydroxyoxane-2-carboxylic acid (predicted data)
Theaflavic acid = 3,4,5-trihydroxy-6-[3,4,6-trihydroxy-5-oxo-1-(3,5,7-trihydroxy-3,4-dihydro-2H-1-benzopyran-2-yl)-5H-benzo[7]annulene-8-carbonyloxy]oxane-2-carboxylic acid (predicted data)
2-(3,4-dihydroxyphenyl)-3,4-dihydro-2H-1-benzopyran-3,6,7-triol = 6-{[2-(3,4-dihydroxyphenyl)-3,6-dihydroxy-3,4-dihydro-2H-1-benzopyran-7-yl]oxy}-3,4,5-trihydroxyoxane-2-carboxylic acid (predicted data)
2-(3,4-dihydroxyphenyl)-3,4-dihydro-2H-1-benzopyran-3,6,7-triol = 3,4,5-trihydroxy-6-[2-hydroxy-5-(3,6,7-trihydroxy-3,4-dihydro-2H-1-benzopyran-2-yl)phenoxy]oxane-2-carboxylic acid (predicted data)
2-(3-hydroxyphenyl)-3,4-dihydro-2H-1-benzopyran-3,6,7-triol = 6-{[3,6-dihydroxy-2-(3-hydroxyphenyl)-3,4-dihydro-2H-1-benzopyran-7-yl]oxy}-3,4,5-trihydroxyoxane-2-carboxylic acid (predicted data)
2-(3-hydroxyphenyl)-3,4-dihydro-2H-1-benzopyran-3,6,7-triol = 3,4,5-trihydroxy-6-[3-(3,6,7-trihydroxy-3,4-dihydro-2H-1-benzopyran-2-yl)phenoxy]oxane-2-carboxylic acid (predicted data)
7-chloro-2-(1-hydroxy-4-oxocyclohexa-2,5-dien-1-yl)-3,5,6,8-tetramethoxy-4H-chromen-4-one = 6-{[1-(7-chloro-3,5,6,8-tetramethoxy-4-oxo-4H-chromen-2-yl)-4-oxocyclohexa-2,5-dien-1-yl]oxy}-3,4,5-trihydroxyoxane-2-carboxylic acid (predicted data)
Epitheaflavic acid 3'-gallate = 6-({8-carboxy-1-[5,7-dihydroxy-3-(3,4,5-trihydroxybenzoyloxy)-3,4-dihydro-2H-1-benzopyran-2-yl]-3,4-dihydroxy-5-oxo-5H-benzo[7]annulen-6-yl}oxy)-3,4,5-trihydroxyoxane-2-carboxylic acid (predicted data)
Epitheaflavic acid 3'-gallate = 6-({8-carboxy-1-[5,7-dihydroxy-3-(3,4,5-trihydroxybenzoyloxy)-3,4-dihydro-2H-1-benzopyran-2-yl]-3,6-dihydroxy-5-oxo-5H-benzo[7]annulen-4-yl}oxy)-3,4,5-trihydroxyoxane-2-carboxylic acid (predicted data)
Epitheaflavic acid 3'-gallate = 6-({8-carboxy-1-[5,7-dihydroxy-3-(3,4,5-trihydroxybenzoyloxy)-3,4-dihydro-2H-1-benzopyran-2-yl]-4,6-dihydroxy-5-oxo-5H-benzo[7]annulen-3-yl}oxy)-3,4,5-trihydroxyoxane-2-carboxylic acid (predicted data)
Epitheaflavic acid 3'-gallate = 6-(5-{[(2-{8-carboxy-3,4,6-trihydroxy-5-oxo-5H-benzo[7]annulen-1-yl}-5,7-dihydroxy-3,4-dihydro-2H-1-benzopyran-3-yl)oxy]carbonyl}-2,3-dihydroxyphenoxy)-3,4,5-trihydroxyoxane-2-carboxylic acid (predicted data)
Epitheaflavic acid 3'-gallate = 6-(4-{[(2-{8-carboxy-3,4,6-trihydroxy-5-oxo-5H-benzo[7]annulen-1-yl}-5,7-dihydroxy-3,4-dihydro-2H-1-benzopyran-3-yl)oxy]carbonyl}-2,6-dihydroxyphenoxy)-3,4,5-trihydroxyoxane-2-carboxylic acid (predicted data)
Epitheaflavic acid 3'-gallate = 6-[(2-{8-carboxy-3,4,6-trihydroxy-5-oxo-5H-benzo[7]annulen-1-yl}-7-hydroxy-3-(3,4,5-trihydroxybenzoyloxy)-3,4-dihydro-2H-1-benzopyran-5-yl)oxy]-3,4,5-trihydroxyoxane-2-carboxylic acid (predicted data)
Epitheaflavic acid 3'-gallate = 6-[(2-{8-carboxy-3,4,6-trihydroxy-5-oxo-5H-benzo[7]annulen-1-yl}-5-hydroxy-3-(3,4,5-trihydroxybenzoyloxy)-3,4-dihydro-2H-1-benzopyran-7-yl)oxy]-3,4,5-trihydroxyoxane-2-carboxylic acid (predicted data)
Epitheaflavic acid 3'-gallate = 6-{1-[5,7-dihydroxy-3-(3,4,5-trihydroxybenzoyloxy)-3,4-dihydro-2H-1-benzopyran-2-yl]-3,4,6-trihydroxy-5-oxo-5H-benzo[7]annulene-8-carbonyloxy}-3,4,5-trihydroxyoxane-2-carboxylic acid (predicted data)
2-(4-hydroxy-3-methoxyphenyl)-6-[(E)-2-(4-hydroxy-3-methoxyphenyl)ethenyl]oxan-4-one = 3,4,5-trihydroxy-6-(4-{6-[(E)-2-(4-hydroxy-3-methoxyphenyl)ethenyl]-4-oxooxan-2-yl}-2-methoxyphenoxy)oxane-2-carboxylic acid (predicted data)
2-(4-hydroxy-3-methoxyphenyl)-6-[(E)-2-(4-hydroxy-3-methoxyphenyl)ethenyl]oxan-4-one = 3,4,5-trihydroxy-6-{4-[(E)-2-[6-(4-hydroxy-3-methoxyphenyl)-4-oxooxan-2-yl]ethenyl]-2-methoxyphenoxy}oxane-2-carboxylic acid (predicted data)
5,7-dihydroxy-2-(2-hydroxyphenyl)-6-methoxy-4H-chromen-4-one = 6-[2-(5,7-dihydroxy-6-methoxy-4-oxo-4H-chromen-2-yl)phenoxy]-3,4,5-trihydroxyoxane-2-carboxylic acid (predicted data)
5,7-dihydroxy-2-(2-hydroxyphenyl)-6-methoxy-4H-chromen-4-one = 3,4,5-trihydroxy-6-{[5-hydroxy-2-(2-hydroxyphenyl)-6-methoxy-4-oxo-4H-chromen-7-yl]oxy}oxane-2-carboxylic acid (predicted data)
5,7-dihydroxy-2-(2-hydroxyphenyl)-6-methoxy-4H-chromen-4-one = 3,4,5-trihydroxy-6-{[7-hydroxy-2-(2-hydroxyphenyl)-6-methoxy-4-oxo-4H-chromen-5-yl]oxy}oxane-2-carboxylic acid (predicted data)
5,7-dihydroxy-2-(3-hydroxyphenyl)-6-methoxy-4H-chromen-4-one = 6-[3-(5,7-dihydroxy-6-methoxy-4-oxo-4H-chromen-2-yl)phenoxy]-3,4,5-trihydroxyoxane-2-carboxylic acid (predicted data)
5,7-dihydroxy-2-(3-hydroxyphenyl)-6-methoxy-4H-chromen-4-one = 3,4,5-trihydroxy-6-{[5-hydroxy-2-(3-hydroxyphenyl)-6-methoxy-4-oxo-4H-chromen-7-yl]oxy}oxane-2-carboxylic acid (predicted data)
5,7-dihydroxy-2-(3-hydroxyphenyl)-6-methoxy-4H-chromen-4-one = 3,4,5-trihydroxy-6-{[7-hydroxy-2-(3-hydroxyphenyl)-6-methoxy-4-oxo-4H-chromen-5-yl]oxy}oxane-2-carboxylic acid (predicted data)
5,7-dihydroxy-2-(2-hydroxyphenyl)-6-methoxy-3,4-dihydro-2H-1-benzopyran-4-one = 6-[2-(5,7-dihydroxy-6-methoxy-4-oxo-3,4-dihydro-2H-1-benzopyran-2-yl)phenoxy]-3,4,5-trihydroxyoxane-2-carboxylic acid (predicted data)
5,7-dihydroxy-2-(2-hydroxyphenyl)-6-methoxy-3,4-dihydro-2H-1-benzopyran-4-one = 3,4,5-trihydroxy-6-{[5-hydroxy-2-(2-hydroxyphenyl)-6-methoxy-4-oxo-3,4-dihydro-2H-1-benzopyran-7-yl]oxy}oxane-2-carboxylic acid (predicted data)
5,7-dihydroxy-2-(2-hydroxyphenyl)-6-methoxy-3,4-dihydro-2H-1-benzopyran-4-one = 3,4,5-trihydroxy-6-{[7-hydroxy-2-(2-hydroxyphenyl)-6-methoxy-4-oxo-3,4-dihydro-2H-1-benzopyran-5-yl]oxy}oxane-2-carboxylic acid (predicted data)
3-(2-hydroxyphenyl)-1-(2,4,6-trihydroxy-3-methoxyphenyl)prop-2-en-1-one = 3,4,5-trihydroxy-6-{2-[3-oxo-3-(2,4,6-trihydroxy-3-methoxyphenyl)prop-1-en-1-yl]phenoxy}oxane-2-carboxylic acid (predicted data)
3-(2-hydroxyphenyl)-1-(2,4,6-trihydroxy-3-methoxyphenyl)prop-2-en-1-one = 6-{3,5-dihydroxy-4-[3-(2-hydroxyphenyl)prop-2-enoyl]-2-methoxyphenoxy}-3,4,5-trihydroxyoxane-2-carboxylic acid (predicted data)
3-(2-hydroxyphenyl)-1-(2,4,6-trihydroxy-3-methoxyphenyl)prop-2-en-1-one = 6-{3,5-dihydroxy-2-[3-(2-hydroxyphenyl)prop-2-enoyl]-4-methoxyphenoxy}-3,4,5-trihydroxyoxane-2-carboxylic acid (predicted data)
3-(2-hydroxyphenyl)-1-(2,4,6-trihydroxy-3-methoxyphenyl)prop-2-en-1-one = 6-{3,5-dihydroxy-2-[3-(2-hydroxyphenyl)prop-2-enoyl]-6-methoxyphenoxy}-3,4,5-trihydroxyoxane-2-carboxylic acid (predicted data)
3-(2-hydroxyphenyl)-1-(2,4,6-trihydroxy-3-methoxyphenyl)propan-1-one = 3,4,5-trihydroxy-6-{2-[3-oxo-3-(2,4,6-trihydroxy-3-methoxyphenyl)propyl]phenoxy}oxane-2-carboxylic acid (predicted data)
3-(2-hydroxyphenyl)-1-(2,4,6-trihydroxy-3-methoxyphenyl)propan-1-one = 6-{3,5-dihydroxy-4-[3-(2-hydroxyphenyl)propanoyl]-2-methoxyphenoxy}-3,4,5-trihydroxyoxane-2-carboxylic acid (predicted data)
3-(2-hydroxyphenyl)-1-(2,4,6-trihydroxy-3-methoxyphenyl)propan-1-one = 6-{3,5-dihydroxy-2-[3-(2-hydroxyphenyl)propanoyl]-4-methoxyphenoxy}-3,4,5-trihydroxyoxane-2-carboxylic acid (predicted data)
3-(2-hydroxyphenyl)-1-(2,4,6-trihydroxy-3-methoxyphenyl)propan-1-one = 6-{3,5-dihydroxy-2-[3-(2-hydroxyphenyl)propanoyl]-6-methoxyphenoxy}-3,4,5-trihydroxyoxane-2-carboxylic acid (predicted data)
3-phenyl-1-(2,3,4,6-tetrahydroxyphenyl)propan-1-one = 3,4,5-trihydroxy-6-[2,3,5-trihydroxy-4-(3-phenylpropanoyl)phenoxy]oxane-2-carboxylic acid (predicted data)
3-phenyl-1-(2,3,4,6-tetrahydroxyphenyl)propan-1-one = 3,4,5-trihydroxy-6-[3,4,5-trihydroxy-2-(3-phenylpropanoyl)phenoxy]oxane-2-carboxylic acid (predicted data)
3-phenyl-1-(2,3,4,6-tetrahydroxyphenyl)propan-1-one = 3,4,5-trihydroxy-6-[2,3,5-trihydroxy-6-(3-phenylpropanoyl)phenoxy]oxane-2-carboxylic acid (predicted data)
3-phenyl-1-(2,3,4,6-tetrahydroxyphenyl)propan-1-one = 3,4,5-trihydroxy-6-[2,4,6-trihydroxy-3-(3-phenylpropanoyl)phenoxy]oxane-2-carboxylic acid (predicted data)
5,7-dihydroxy-2-(3-hydroxyphenyl)-6-methoxy-3,4-dihydro-2H-1-benzopyran-4-one = 6-[3-(5,7-dihydroxy-6-methoxy-4-oxo-3,4-dihydro-2H-1-benzopyran-2-yl)phenoxy]-3,4,5-trihydroxyoxane-2-carboxylic acid (predicted data)
5,7-dihydroxy-2-(3-hydroxyphenyl)-6-methoxy-3,4-dihydro-2H-1-benzopyran-4-one = 3,4,5-trihydroxy-6-{[5-hydroxy-2-(3-hydroxyphenyl)-6-methoxy-4-oxo-3,4-dihydro-2H-1-benzopyran-7-yl]oxy}oxane-2-carboxylic acid (predicted data)
5,7-dihydroxy-2-(3-hydroxyphenyl)-6-methoxy-3,4-dihydro-2H-1-benzopyran-4-one = 3,4,5-trihydroxy-6-{[7-hydroxy-2-(3-hydroxyphenyl)-6-methoxy-4-oxo-3,4-dihydro-2H-1-benzopyran-5-yl]oxy}oxane-2-carboxylic acid (predicted data)
3-(3-hydroxyphenyl)-1-(2,4,6-trihydroxy-3-methoxyphenyl)prop-2-en-1-one = 3,4,5-trihydroxy-6-{3-[3-oxo-3-(2,4,6-trihydroxy-3-methoxyphenyl)prop-1-en-1-yl]phenoxy}oxane-2-carboxylic acid (predicted data)
3-(3-hydroxyphenyl)-1-(2,4,6-trihydroxy-3-methoxyphenyl)prop-2-en-1-one = 6-{3,5-dihydroxy-4-[3-(3-hydroxyphenyl)prop-2-enoyl]-2-methoxyphenoxy}-3,4,5-trihydroxyoxane-2-carboxylic acid (predicted data)
3-(3-hydroxyphenyl)-1-(2,4,6-trihydroxy-3-methoxyphenyl)prop-2-en-1-one = 6-{3,5-dihydroxy-2-[3-(3-hydroxyphenyl)prop-2-enoyl]-4-methoxyphenoxy}-3,4,5-trihydroxyoxane-2-carboxylic acid (predicted data)
3-(3-hydroxyphenyl)-1-(2,4,6-trihydroxy-3-methoxyphenyl)prop-2-en-1-one = 6-{3,5-dihydroxy-2-[3-(3-hydroxyphenyl)prop-2-enoyl]-6-methoxyphenoxy}-3,4,5-trihydroxyoxane-2-carboxylic acid (predicted data)
3-(3-hydroxyphenyl)-1-(2,4,6-trihydroxy-3-methoxyphenyl)propan-1-one = 3,4,5-trihydroxy-6-{3-[3-oxo-3-(2,4,6-trihydroxy-3-methoxyphenyl)propyl]phenoxy}oxane-2-carboxylic acid (predicted data)
3-(3-hydroxyphenyl)-1-(2,4,6-trihydroxy-3-methoxyphenyl)propan-1-one = 6-{3,5-dihydroxy-4-[3-(3-hydroxyphenyl)propanoyl]-2-methoxyphenoxy}-3,4,5-trihydroxyoxane-2-carboxylic acid (predicted data)
3-(3-hydroxyphenyl)-1-(2,4,6-trihydroxy-3-methoxyphenyl)propan-1-one = 6-{3,5-dihydroxy-2-[3-(3-hydroxyphenyl)propanoyl]-4-methoxyphenoxy}-3,4,5-trihydroxyoxane-2-carboxylic acid (predicted data)
3-(3-hydroxyphenyl)-1-(2,4,6-trihydroxy-3-methoxyphenyl)propan-1-one = 6-{3,5-dihydroxy-2-[3-(3-hydroxyphenyl)propanoyl]-6-methoxyphenoxy}-3,4,5-trihydroxyoxane-2-carboxylic acid (predicted data)
3-(4-hydroxyphenyl)-1-(2,4,6-trihydroxy-3-methoxyphenyl)prop-2-en-1-one = 3,4,5-trihydroxy-6-{4-[3-oxo-3-(2,4,6-trihydroxy-3-methoxyphenyl)prop-1-en-1-yl]phenoxy}oxane-2-carboxylic acid (predicted data)
3-(4-hydroxyphenyl)-1-(2,4,6-trihydroxy-3-methoxyphenyl)prop-2-en-1-one = 6-{3,5-dihydroxy-4-[3-(4-hydroxyphenyl)prop-2-enoyl]-2-methoxyphenoxy}-3,4,5-trihydroxyoxane-2-carboxylic acid (predicted data)
3-(4-hydroxyphenyl)-1-(2,4,6-trihydroxy-3-methoxyphenyl)prop-2-en-1-one = 6-{3,5-dihydroxy-2-[3-(4-hydroxyphenyl)prop-2-enoyl]-4-methoxyphenoxy}-3,4,5-trihydroxyoxane-2-carboxylic acid (predicted data)
3-(4-hydroxyphenyl)-1-(2,4,6-trihydroxy-3-methoxyphenyl)prop-2-en-1-one = 6-{3,5-dihydroxy-2-[3-(4-hydroxyphenyl)prop-2-enoyl]-6-methoxyphenoxy}-3,4,5-trihydroxyoxane-2-carboxylic acid (predicted data)
3-(4-hydroxyphenyl)-1-(2,4,6-trihydroxy-3-methoxyphenyl)propan-1-one = 3,4,5-trihydroxy-6-{4-[3-oxo-3-(2,4,6-trihydroxy-3-methoxyphenyl)propyl]phenoxy}oxane-2-carboxylic acid (predicted data)
3-(4-hydroxyphenyl)-1-(2,4,6-trihydroxy-3-methoxyphenyl)propan-1-one = 6-{3,5-dihydroxy-4-[3-(4-hydroxyphenyl)propanoyl]-2-methoxyphenoxy}-3,4,5-trihydroxyoxane-2-carboxylic acid (predicted data)
3-(4-hydroxyphenyl)-1-(2,4,6-trihydroxy-3-methoxyphenyl)propan-1-one = 6-{3,5-dihydroxy-2-[3-(4-hydroxyphenyl)propanoyl]-4-methoxyphenoxy}-3,4,5-trihydroxyoxane-2-carboxylic acid (predicted data)
3-(4-hydroxyphenyl)-1-(2,4,6-trihydroxy-3-methoxyphenyl)propan-1-one = 6-{3,5-dihydroxy-2-[3-(4-hydroxyphenyl)propanoyl]-6-methoxyphenoxy}-3,4,5-trihydroxyoxane-2-carboxylic acid (predicted data)
Kanzonol Z = 3,4,5-trihydroxy-6-(4-{3-hydroxy-8,8-dimethyl-4-oxo-2H,3H,4H,8H-pyrano[2,3-f]chromen-2-yl}-2-(3-methylbut-2-en-1-yl)phenoxy)oxane-2-carboxylic acid (predicted data)
Myricetin 7-rhamnoside = 6-(5-{3,5-dihydroxy-4-oxo-7-[(3,4,5-trihydroxy-6-methyloxan-2-yl)oxy]-4H-chromen-2-yl}-2,3-dihydroxyphenoxy)-3,4,5-trihydroxyoxane-2-carboxylic acid (predicted data)
Myricetin 7-rhamnoside = 6-(4-{3,5-dihydroxy-4-oxo-7-[(3,4,5-trihydroxy-6-methyloxan-2-yl)oxy]-4H-chromen-2-yl}-2,6-dihydroxyphenoxy)-3,4,5-trihydroxyoxane-2-carboxylic acid (predicted data)
Myricetin 7-rhamnoside = 3,4,5-trihydroxy-6-({5-hydroxy-4-oxo-7-[(3,4,5-trihydroxy-6-methyloxan-2-yl)oxy]-2-(3,4,5-trihydroxyphenyl)-4H-chromen-3-yl}oxy)oxane-2-carboxylic acid (predicted data)